Nucleotide interconversion in Salmonella enterica subsp enterica serovar Enteritidis str 629164 26
Subsystem of AGORA2 Salmonella enterica subsp enterica serovar Enteritidis str 629164 26, a genome-scale metabolic model of Salmonella enterica subsp enterica serovar Enteritidis str 629164 26, version 2.01. It holds 75 reactions and 42 genes.

1. 2,3-Cyclic UMP 3-nucleotidohydrolase (23PDE2), EC 3.1.4.16
   2,3-cyclic UMP(1-) + Water => 3-UMP(2-) + proton  (cytosol)
   Genes: SEEE6426_RS29955

2. 2,3-Cyclic CMP 3-nucleotidohydrolase (23PDE4), EC 3.1.4.16
   2,3-Cyclic CMP + Water => 3-cmp + proton  (cytosol)
   Genes: SEEE6426_RS29955

3. 2,3-Cyclic AMP 3-nucleotidohydrolase (23PDE7), EC 3.1.4.16
   2,3-Cyclic AMP + Water => 3-AMP(2-) + proton  (cytosol)
   Genes: SEEE6426_RS29955

4. 2,3-Cyclic GMP 3-nucleotidohydrolase (23PDE9), EC 3.1.4.16
   2,3-Cyclic GMP + Water => 3-GMP + proton  (cytosol)
   Genes: SEEE6426_RS29955

5. Adenylate Kinase (ADK1), EC 2.7.4.3
   AMP + ATP <=> 2 ADP  (cytosol)
   Genes: 910416.3.3565_17.peg

6. adenylate kinase (Inorganic triphosphate) (ADK2), EC 2.7.4.3
   AMP + triphosphate(5-) <=> ADP + Diphosphate  (cytosol)
   Genes: SEEE6426_RS39975

7. Adentylate Kinase (GTP) (ADK3), EC 2.7.4.10, 2.7.4.4
   AMP + GTP <=> ADP + GDP  (cytosol)
   Genes: 910416.3.3565_17.peg

8. Adenylate Cyclase (ADNCYC), EC 4.6.1.1
   ATP => 3,5-cyclic AMP(1-) + Diphosphate  (cytosol)
   Genes: (SEEE6426_RS44130 or SEEE6426_RS36620) or (SEEE6426_RS44130 or SEEE6426_RS36620)

9. ADPribose Diphosphatase (ADPRDP), EC 3.6.1.13
   ADPribose + Water => AMP + 2 proton + alpha-D-Ribose 5-phosphate  (cytosol)
   Genes: SEEE6426_RS44050

10. AMP nucleosidase (AMPN), EC 3.2.2.4
   AMP + Water => Adenine + alpha-D-Ribose 5-phosphate  (cytosol)
   Genes: SEEE6426_RS37040

11. Purine-Nucleoside Phosphorylase (Adenosine) (PUNP1), EC 2.4.2.1
   Adenosine + hydrogenphosphate <=> Adenine + alpha-D-Ribose 1-phosphate  (cytosol)
   Genes: SEEE6426_RS30710 or SEEE6426_RS26090

12. Purine-Nucleoside Phosphorylase (Xanthosine) (PUNP7), EC 2.4.2.-, 2.4.2.1
   hydrogenphosphate + xanthosine <=> alpha-D-Ribose 1-phosphate + Xanthine  (cytosol)
   Genes: SEEE6426_RS30710 or SEEE6426_RS26090

13. Ap4A hydrolase (AP4AH), EC 3.6.1.41
   P(1),P(4)-bis(5-adenosyl) tetraphosphate(4-) + Water => 2 ADP + 2 proton  (cytosol)
   Genes: SEEE6426_RS32585

14. 3, 5-Bisphosphate Nucleotidase (BPNT), EC 3.1.3.7, 3.1.3.97
   Water + adenosine 3,5-bismonophosphate(4-) => AMP + hydrogenphosphate  (cytosol)
   Genes: SEEE6426_RS29960

15. ATPcytidine 5-Phosphotransferase (CYTDK1), EC 2.7.1.213, 2.7.1.48
   ATP + Cytidine => ADP + CMP + proton  (cytosol)
   Genes: SEEE6426_RS37615

16. cytidine kinase (GTP) (CYTDK2), EC 2.7.1.213, 2.7.1.48
   Cytidine + GTP => CMP + GDP + proton  (cytosol)
   Genes: SEEE6426_RS37615

17. Cytidylate Kinase (CMP) (CYTK1), EC 2.7.4.14, 2.7.4.25
   ATP + CMP <=> ADP + CDP  (cytosol)
   Genes: SEEE6426_RS36230

18. adenylate kinase (CTP) (ADK5)
   AMP + CTP <=> ADP + CDP  (cytosol)
   Genes: 910416.3.3565_17.peg

19. Nucleoside-Diphosphate Kinase (ATP:CDP) (NDPK3), EC 2.7.4.6
   ATP + CDP <=> ADP + CTP  (cytosol)
   Genes: SEEE6426_RS41220

20. dCTP deaminase (DCTPD2), EC 3.5.4.13
   CTP + Water + proton => Ammonium + UTP  (cytosol)
   Genes: SEEE6426_RS37610

21. CTP Synthase (NH3) (CTPS1), EC 6.3.4.2
   ATP + Ammonium + UTP => ADP + CTP + 2 proton + hydrogenphosphate  (cytosol)
   Genes: SEEE6426_RS42860

22. ribonucleoside-triphosphate reductase (CTP) (RNTR3), EC 1.17.4.2
   CTP + Reduced thioredoxin => dCTP + Water + Oxidized thioredoxin  (cytosol)
   Genes: SEEE6426_RS30100

23. adenylate kinase (dCTP) (ADK8)
   AMP + dCTP <=> ADP + dCDP  (cytosol)
   Genes: 910416.3.3565_17.peg

24. Cytidylate Kinase (dCMP) (CYTK2), EC 2.7.4.13, 2.7.4.14, 2.7.4.25
   ATP + dCMP <=> ADP + dCDP  (cytosol)
   Genes: SEEE6426_RS36230

25. Nucleoside-Diphosphate Kinase (ATP:dCDP) (NDPK7), EC 2.7.4.6
   ATP + dCDP <=> ADP + dCTP  (cytosol)
   Genes: SEEE6426_RS41220

26. dCTP deaminase (DCTPD), EC 3.5.4.13
   dCTP + Water + proton => dUTP + Ammonium  (cytosol)
   Genes: SEEE6426_RS37610

27. adenylate kinase (dUTP) (ADK11)
   AMP + dUTP <=> ADP + dUDP  (cytosol)
   Genes: 910416.3.3565_17.peg

28. Nucleoside-Diphosphate Kinase (ATP:dUDP) (NDPK6), EC 2.7.4.6
   ATP + dUDP <=> ADP + dUTP  (cytosol)
   Genes: SEEE6426_RS41220

29. UTPcytidine 5-phosphotransferase (CYTDK4), EC 2.7.1.48
   Cytidine + UTP => CMP + proton + UDP  (cytosol)
   Genes: SEEE6426_RS37615

30. Nucleoside-Diphosphate Kinase (ATP:UDP) (NDPK2), EC 2.7.4.6
   ATP + UDP <=> ADP + UTP  (cytosol)
   Genes: 910416.3.3826_16.peg

31. ribonucleoside-triphosphate reductase (UTP) (RNTR4), EC 1.17.4.2
   Reduced thioredoxin + UTP => dUTP + Water + Oxidized thioredoxin  (cytosol)
   Genes: SEEE6426_RS30100

32. Uridine triphosphate:AMP phosphotransferase (UTPATPT), EC 2.7.4.10
   AMP + UTP <=> ADP + UDP  (cytosol)
   Genes: 910416.3.3565_17.peg

33. Ribonucleoside-Diphosphate Reductase (CDP) (RNDR3), EC 1.17.4.1
   CDP + Reduced thioredoxin => dCDP + Water + Oxidized thioredoxin  (cytosol)
   Genes: SEEE6426_RS24750 or (SEEE6426_RS31675 and SEEE6426_RS31680 and SEEE6426_RS31670) or SEEE6426_RS24755

34. Deoxyguanylate Kinase (dGMP:ATP) (DGK1), EC 2.7.4.12, 2.7.4.13, 2.7.4.8
   ATP + dGMP <=> ADP + dGDP  (cytosol)
   Genes: SEEE6426_RS41880

35. adenylate kinase (dGTP) (ADK9)
   AMP + dGTP <=> ADP + dGDP  (cytosol)
   Genes: 910416.3.3565_17.peg

36. Nucleoside-Diphosphate Kinase (ATP:dGDP) (NDPK5), EC 2.7.4.6
   ATP + dGDP <=> ADP + dGTP  (cytosol)
   Genes: SEEE6426_RS41220

37. Deoxyuridine Kinase (ATP:Deoxyuridine) (DURIK1), EC 2.7.1.145, 2.7.1.21
   ATP + Deoxyuridine => ADP + dUMP + proton  (cytosol)
   Genes: SEEE6426_RS34280

38. Thymidylate Synthase (TMDS), EC 2.1.1.45
   dUMP + 5,10-Methylenetetrahydrofolate => 7,8-Dihydrofolate + dTMP  (cytosol)
   Genes: 910416.3.4227_20.peg

39. DTMP Kinase (DTMPK), EC 2.7.4.12, 2.7.4.13, 2.7.4.9
   ATP + dTMP => ADP + dTDP  (cytosol)
   Genes: SEEE6426_RS27665

40. adenylate kinase (dTTP) (ADK10)
   AMP + dTTP <=> ADP + dTDP  (cytosol)
   Genes: 910416.3.3565_17.peg

41. Nucleoside-Diphosphate Kinase (ATP:dTDP) (NDPK4), EC 2.7.4.6
   ATP + dTDP <=> ADP + dTTP  (cytosol)
   Genes: SEEE6426_RS41220

42. Deoxyuridine Phosphorylase (DURIPP), EC 2.4.2.1, 2.4.2.2, 2.4.2.3, 2.4.2.4
   Deoxyuridine + hydrogenphosphate <=> 2-Deoxy-D-ribose 1-phosphate + uracil  (cytosol)
   Genes: SEEE6426_RS30710

43. guanosine-5-triphosphate,3-diphosphate diphosphatase (GTPDPDP), EC 3.6.1.40
   Guanosine 3-diphosphate 5-triphosphate + Water => proton + hydrogenphosphate + Guanosine 3,5-bis(diphosphate)  (cytosol)
   Genes: SEEE6426_RS36745

44. guanosine-3,5-bis(diphosphate) 3-diphosphatase (PPGPPDP), EC 3.1.7.2
   Water + Guanosine 3,5-bis(diphosphate) => GDP + Diphosphate  (cytosol)
   Genes: SEEE6426_RS41890 or SEEE6426_RS42905

45. Inosine hydrolase (INSH), EC 3.2.2.8
   Water + Inosine => Hypoxanthine + D-ribose  (cytosol)
   Genes: SEEE6426_RS31100

46. Nucleoside-Diphosphate Kinase (ATP:GDP) (NDPK1), EC 2.7.4.6
   ATP + GDP <=> ADP + GTP  (cytosol)
   Genes: SEEE6426_RS41220

47. 5-Nucleotidase (dAMP) (NTD6), EC 3.1.3.5, 3.1.3.89
   dAMP(2-) + Water => 2-deoxyadenosine + hydrogenphosphate  (cytosol)
   Genes: SEEE6426_RS31000 or SEEE6426_RS38355

48. Deoxyadenosine Deaminase (DADA), EC 3.5.4.4
   2-deoxyadenosine + Water + proton => Deoxyinosine + Ammonium  (cytosol)
   Genes: SEEE6426_RS32780

49. 5-Nucleotidase (AMP) (NTD7), EC 3.1.3.5
   AMP + Water => Adenosine + hydrogenphosphate  (cytosol)
   Genes: SEEE6426_RS38355 or SEEE6426_RS31000

50. 5-Nucleotidase (dGMP) (NTD8), EC 3.1.3.5, 3.1.3.89
   dGMP + Water => Deoxyguanosine + hydrogenphosphate  (cytosol)
   Genes: SEEE6426_RS38355 or SEEE6426_RS31000

51. Ribonucleoside-Diphosphate Reductase (ADP) (RNDR1), EC 1.17.4.1
   ADP + Reduced thioredoxin => dADP + Water + Oxidized thioredoxin  (cytosol)
   Genes: SEEE6426_RS24750 or (SEEE6426_RS31675 and SEEE6426_RS31680 and SEEE6426_RS31670) or SEEE6426_RS24755

52. adenylate kinase (dATP) (ADK7)
   AMP + dATP <=> ADP + dADP  (cytosol)
   Genes: 910416.3.3565_17.peg

53. guanylate kinase (GMPdATP) (GK2), EC 2.7.4.8
   dATP + GMP <=> dADP + GDP  (cytosol)
   Genes: SEEE6426_RS41880

54. Nucleoside-Diphosphate Kinase (ATP:dADP) (NDPK8), EC 2.7.4.6
   ATP + dADP <=> ADP + dATP  (cytosol)
   Genes: SEEE6426_RS41220

55. ATP:AMP Phosphotransferase Ec:2.7.4.11 (r0345)
   ATP + dAMP(2-) <=> ADP + dADP  (cytosol)
   Genes: SEEE6426_RS39975

56. Ribonucleoside-Diphosphate Reductase (GDP) (RNDR2), EC 1.17.4.1
   GDP + Reduced thioredoxin => dGDP + Water + Oxidized thioredoxin  (cytosol)
   Genes: SEEE6426_RS24750 or (SEEE6426_RS31675 and SEEE6426_RS31670 and SEEE6426_RS31680) or SEEE6426_RS24755

57. Ribonucleoside-Diphosphate Reductase (UDP) (RNDR4), EC 1.17.4.1
   Reduced thioredoxin + UDP => dUDP + Water + Oxidized thioredoxin  (cytosol)
   Genes: SEEE6426_RS24750 or (SEEE6426_RS31675 and SEEE6426_RS31680 and SEEE6426_RS31670) or SEEE6426_RS24755

58. ribonucleoside-triphosphate reductase (ATP) (RNTR1), EC 1.17.4.2
   ATP + Reduced thioredoxin => dATP + Water + Oxidized thioredoxin  (cytosol)
   Genes: SEEE6426_RS30100

59. ribonucleoside-triphosphate reductase (GTP) (RNTR2), EC 1.17.4.2
   GTP + Reduced thioredoxin => dGTP + Water + Oxidized thioredoxin  (cytosol)
   Genes: SEEE6426_RS30100

60. Sulfate Adenylyltransferase (SADT), EC 2.7.7.4
   ATP + proton + sulfate => 5-adenylyl sulfate(2-) + Diphosphate  (cytosol)
   Genes: 910416.3.4147_9.peg or 910416.3.4148_10.peg

61. Adenylyl-Sulfate Kinase (ADSK), EC 2.7.1.25
   5-adenylyl sulfate(2-) + ATP => ADP + proton + Phosphoadenosine phosphosulfate  (cytosol)
   Genes: 910416.3.4146.peg

62. Thymidine Kinase (ATP:Thymidine) (TMDK1), EC 2.7.1.145, 2.7.1.21
   ATP + Thymidine => ADP + dTMP + proton  (cytosol)
   Genes: SEEE6426_RS34280

63. uridylate kinase (UMP) (URIDK1), EC 2.7.4.22
   ATP + UMP => ADP + UDP  (cytosol)

64. Adenylosuccinate Synthase (ADSS), EC 6.3.4.4
   L-aspartate + GTP + IMP => N6-(1,2-Dicarboxyethyl)-AMP + GDP + 2 proton + hydrogenphosphate  (cytosol)
   Genes: 910416.3.1353.peg

65. ITPcytidine 5-phosphotransferase (CYTDK3), EC 2.7.4.14
   Cytidine + ITP(3-) => CMP + proton + IDP(3-)  (cytosol)
   Genes: SEEE6426_RS36230

66. Nucleoside-Diphosphate Kinase (ATP:IDP) (NDPK9), EC 2.7.4.6
   ATP + IDP(3-) <=> ADP + ITP(3-)  (cytosol)
   Genes: SEEE6426_RS41220

67. Guanylate Kinase (GMP:ATP) (GK1), EC 2.7.4.8
   ATP + GMP <=> ADP + GDP  (cytosol)
   Genes: SEEE6426_RS41880

68. GMP Reductase (GMPR), EC 1.7.1.7
   GMP + 2 proton + Nicotinamide adenine dinucleotide phosphate - reduced => IMP + Nicotinamide adenine dinucleotide phosphate + Ammonium  (cytosol)
   Genes: 910416.3.1914.peg

69. IMP Dehydrogenase (IMPD), EC 1.1.1.205
   Water + IMP + Nicotinamide adenine dinucleotide => proton + Nicotinamide adenine dinucleotide - reduced + Xanthosine 5-phosphate  (cytosol)
   Genes: 910416.3.486_19.peg

70. GMP Synthase (GMPS2), EC 6.3.5.2
   ATP + L-glutamine + Water + Xanthosine 5-phosphate => AMP + L-glutamate + GMP + 2 proton + Diphosphate  (cytosol)
   Genes: 910416.3.485_17.peg

71. 5-Nucleotidase (GMP) (NTD9), EC 3.1.3.5
   GMP + Water => Guanosine + hydrogenphosphate  (cytosol)
   Genes: SEEE6426_RS38355 or SEEE6426_RS31000

72. Guanosine ribohydrolase (GNNUC), EC 3.2.2.1
   Guanosine + Water => Guanine + D-ribose  (cytosol)
   Genes: SEEE6426_RS31100

73. guanosine kinase (GSNK), EC 2.7.1.73
   ATP + Guanosine => ADP + GMP + proton  (cytosol)
   Genes: SEEE6426_RS39990

74. 5-Nucleotidase (XMP) (NTD10), EC 3.1.3.5
   Water + Xanthosine 5-phosphate => hydrogenphosphate + xanthosine  (cytosol)
   Genes: SEEE6426_RS31000 or SEEE6426_RS38355

75. Xanthosine hydrolase (XTSNH), EC 3.2.2.8
   Water + xanthosine => D-ribose + Xanthine  (cytosol)
   Genes: SEEE6426_RS31100